Methane metabolism in Escherichia coli KTE16
Subsystem of AGORA2 Escherichia coli KTE16, a genome-scale metabolic model of Escherichia coli KTE16, version 2.01. It holds 5 reactions and 6 genes.

reaction | equation | compartment | EC | gene rule | PMID
6-phospho-3-hexuloisomerase | D-arabino-6-Phospho-hex-3-ulose <=> D-Fructose 6-phosphate | cytosol | 5.3.1.27 | WP_000339041.1 or (WCY_RS01490 or WP_001149592.1) | -
alpha,beta-Dihydroxyethyl-TPP:formaldehyde glycolaldehydetransferase | alpha,beta-Dihydroxyethyl-ThDP + formaldehyde <=> glycerone + proton + Thiamine diphosphate | cytosol | - | WP_000006816.1 | -
D-Xylulose-5-phosphate:formaldehyde glycolaldehydetransferase | formaldehyde + D-xylulose 5-phosphate(2-) <=> glycerone + Glyceraldehyde 3-phosphate | cytosol | - | WP_000006816.1 | -
formaldehyde dehydrogenase | hydroxymethylglutathione + Nicotinamide adenine dinucleotide <=> S-formylglutathionate(1-) + proton + Nicotinamide adenine dinucleotide - reduced | cytosol | 1.1.1, 1.1.1.284 | WP_000842109.1 or WCY_RS18870 | -
S-(hydroxymethyl)glutathione:NADP+ oxidoreductase | S-(hydroxymethyl)glutathione(1-) + Nicotinamide adenine dinucleotide phosphate <=> S-formylglutathionate(1-) + proton + Nicotinamide adenine dinucleotide phosphate - reduced | cytosol | 1.1.1.284 | WP_000842109.1 or WCY_RS18870 | -

Genes: WP_000339041.1, WCY_RS01490, WP_001149592.1, WP_000006816.1, WP_000842109.1, WCY_RS18870